# Cardiolipin Biosynthesis CL(18:0/20:3(11Z,14Z,17Z)/14:0/20:3(11Z,14Z,17Z)) (SMP0290655)

Organism: Mus musculus
Category: Metabolite Pathway / Metabolic

## Description
Cardiolipin (CL) is an important component of the inner mitochondrial membrane where it constitutes about 20% of the total lipid composition. It is essential for the optimal function of numerous enzymes that are involved in mitochondrial energy metabolism (Wikipedia). Cardiolipin biosynthesis occurs mainly in the mitochondria, but there also exists an alternative synthesis route for CDP-diacylglycerol that takes place in the endoplasmic reticulum. This second route may supplement this pathway. All membrane-localized enzymes are coloured dark green in the image. First, dihydroxyacetone phosphate (or glycerone phosphate) from glycolysis is used by the cytosolic enzyme glycerol-3-phosphate dehydrogenase [NAD(+)] to synthesize sn-glycerol 3-phosphate. Second, the mitochondrial outer membrane enzyme glycerol-3-phosphate acyltransferase esterifies an acyl-group to the sn-1 position of sn-glycerol 3-phosphate to form 1-acyl-sn-glycerol 3-phosphate (lysophosphatidic acid or LPA). Third, the enzyme 1-acyl-sn-glycerol-3-phosphate acyltransferase converts LPA into phosphatidic acid (PA or 1,2-diacyl-sn-glycerol 3-phosphate) by esterifying an acyl-group to the sn-2 position of the glycerol backbone. PA is then transferred to the inner mitochondrial membrane to continue cardiolipin synthesis. Fourth, magnesium-dependent phosphatidate cytidylyltransferase catalyzes the conversion of PA into CDP-diacylglycerol. Fifth, CDP-diacylglycerol--glycerol-3-phosphate 3-phosphatidyltransferase synthesizes phosphatidylglycerophosphate (PGP). Sixth, phosphatidylglycerophosphatase and protein-tyrosine phosphatase dephosphorylates PGP to form phosphatidylglycerol (PG). Last, cardiolipin synthase catalyzes the synthesis of cardiolipin by transferring a phosphatidyl group from a second CDP-diacylglycerol to PG. It requires a divalent metal cation cofactor.

## Proteins
Glycerol-3-phosphate dehydrogenase [NAD(+)], cytoplasmic (Gpd1, P13707); Glycerol-3-phosphate dehydrogenase [NAD(+)], cytoplasmic (Gpd1, Q5DTS5); 1-Acyl-sn-glycerol-3-phosphate acyltransferase epsilon (Agpat5, Q9D1E8); 1-acyl-sn-glycerol-3-phosphate acyltransferase epsilon (Agpat5, Q8CGN6); Phosphatidate cytidylyltransferase 2 (Cds2, Q99L43); Phosphatidate cytidylyltransferase 2 (Cds2, Q6NSU1); CDP-diacylglycerol--glycerol-3-phosphate 3-phosphatidyltransferase, mitochondrial (Pgs1, Q8BHF7); CDP-diacylglycerol--glycerol-3-phosphate 3-phosphatidyltransferase, mitochondrial (Pgs1, Q8R4R7); Phosphatidylglycerophosphatase and protein-tyrosine phosphatase 1 (Ptpmt1, Q66GT5); Phosphatidylglycerophosphatase and protein-tyrosine phosphatase 1 (Ptpmt1, Q9D622); Glycerol-3-phosphate acyltransferase; Cardiolipin synthase

## Genes in the diagram
Gpam, Crls1

## Metabolites
Coenzyme A; Cytidine monophosphate; Cytidine triphosphate; Dihydroxyacetone phosphate; Eicosatrienoyl-CoA; Glycerol 3-phosphate; Heptadecanoyl-CoA; Hydrogen Ion; LysoPA(18:0/0:0); NAD; NADH; PG(16:0/16:0); Phosphate; Pyrophosphate; Water

## Reactions among these elements
1. Dihydroxyacetone phosphate + NADH => Glycerol 3-phosphate + NAD; enzyme: Glycerol-3-phosphate dehydrogenase [NAD(+)], cytoplasmic (Gpd1)

## References
PMID 3027100, PMID 3755721, PMID 3015943, PMID 1721057, PMID 16682971, PMID 16141072